1155766.14 (emmamglass/PATHGENN): Ubiquinone and other terpenoid-quinone biosynthesis
Organism: Enterococcus faecium Aus0004
17 reactions and 15 genes.
The model file names no subsystems; reactions are grouped by the subsystem or pathway that their identifiers have in BiGG, VMH, KEGG or MetaCyc, so a group may be only a fragment of its pathway.
Identifiers like efc:EFAU004_02845 are KEGG genes, often of other species, which seem to stand in for this genome's matching genes.

1. rxn04673 (rxn04673_c), EC 2.5.1.-
   1-4-Dihydroxy-2-naphthoate + Phytyl diphosphate => Demethylphylloquinone + CO2 + PPi + 2 H+  (cytosol)
   Genes: efc:EFAU004_02845

2. rxn04674 (rxn04674_c), EC 2.1.1.163
   S-Adenosyl-L-methionine + Demethylphylloquinone => Vitamin K1 + S-Adenosyl-homocysteine + H+  (cytosol)
   Genes: bvo:Pan97_16160 or efc:EFAU004_02307

3. R05614 (rxn32357_c), EC 2.1.1.64
   2-Octaprenyl-3-methyl-5-hydroxy-6-methoxy-1,4-benzoquinone + S-Adenosyl-L-methionine <=> Ubiquinone-8 + S-Adenosyl-homocysteine + 3 H+  (cytosol)
   Genes: iva:Isova_2413 or dori:FH5T_20365 or ldn:H9L06_03475

4. S-Adenosyl-L-Methionine:3-(All-Trans-Octaprenyl)Benzene-1,2-Diol 2-O-Methyltransferase (rxn03395_c), EC 2.1.1.222
   2-Octaprenyl-6-hydroxyphenol + S-Adenosyl-L-methionine <=> 2-Octaprenyl-6-methoxyphenol + S-Adenosyl-homocysteine + H+  (cytosol)
   Genes: iva:Isova_2413 or dori:FH5T_20365 or ldn:H9L06_03475

5. S-Adenosyl-L-Methionine:3-Polyprenylcatechol 1-O-Methyltransferase; (rxn33220_c), EC 2.1.1.-, 2.1.1.222
   3-Polyprenylcatechol + S-Adenosyl-L-methionine <=> 2-Polyprenyl-6-methoxyphenol + S-Adenosyl-homocysteine + H+  (cytosol)
   Genes: iva:Isova_2413 or dori:FH5T_20365 or ldn:H9L06_03475

6. R08781 (rxn15785_c), EC 2.1.1.114, 2.1.1.64
   2-Polyprenyl-3-methyl-5-hydroxy-6-methoxy-1,4-benzoquinone + S-Adenosyl-L-methionine <=> S-Adenosyl-homocysteine + Q  (cytosol)
   Genes: iva:Isova_2413 or dori:FH5T_20365 or ldn:H9L06_03475

7. R08774 (rxn15783_c), EC 2.1.1.201
   2-Polyprenyl-6-methoxy-1,4-benzoquinone + S-Adenosyl-L-methionine <=> 2-Polyprenyl-3-methyl-6-methoxy-1,4-benzoquinone + S-Adenosyl-homocysteine + H+  (cytosol)
   Genes: bvo:Pan97_16160 or efc:EFAU004_02307

8. S-Adenosyl-L-Methione:Demethylmenaquinone Methyltransferase (rxn06831_c), EC 2.1.1.163
   S-Adenosyl-L-methionine + 2dmmq7 <=> S-Adenosyl-homocysteine + H+ + mql7  (cytosol)
   Genes: bvo:Pan97_16160 or efc:EFAU004_02307

9. S-adenosyl-L-methione:demethylmenaquinol methyltransferase (rxn16584_c), EC 2.1.1.163
   Demethylmenaquinol + S-Adenosyl-L-methionine <=> S-Adenosyl-homocysteine + H+ + Menaquinol  (cytosol)
   Genes: bvo:Pan97_16160 or efc:EFAU004_02307

10. Nadh:Menaquinone Oxidoreductase (rxn11156_c), EC 1.6.5.2
   mql7 + NADH + H+ <=> Menaquinol + NAD  (cytosol)
   Genes: cvi:CV_0290 or efc:EFAU004_02679 or dgi:Desgi_2643

11. 4-Hydroxybenzoyl-CoA hydrolase (rxn00965_c), EC 3.1.2.23
   4-Hydroxybenzoyl-CoA + H2O => 4-Hydroxybenzoate + CoA + H+  (cytosol)
   Genes: bcu:BCAH820_3039

12. chorismate pyruvate-lyase (4-hydroxybenzoate-forming) (rxn00966_c), EC 4.1.3.40
   Pyruvate + 4-Hydroxybenzoate => Chorismate  (cytosol)

13. 4-hydroxy-3-polyprenylbenzoate carboxy-lyase (rxn33766_c), EC 4.1.1.-
   2-Polyprenylphenol + CO2 <=> 4-Hydroxy-3-polyprenylbenzoate + H+  (cytosol)
   Genes: kpn:KPN_01161 or tfr:BR63_07750

14. Tyrosine Transaminase (rxn37937_c), EC 2.6.1.1, 2.6.1.5, 2.6.1.57
   L-Tyrosine + 2-Oxoglutarate <=> p-hydroxyphenylpyruvate + L-Glutamate  (cytosol)
   Genes: mdv:C5Q96_00430 or thq:T2812B_07765

15. RXN-2562 (rxn23800_c), EC 2.1.1.95
   delta-Tocopherol + S-Adenosyl-L-methionine => beta-Tocopherol + S-Adenosyl-homocysteine + H+  (cytosol)
   Genes: plp:Ple7327_2620

16. S-adenosyl-L-methionine:gamma-tocopherol 5-O-methyltransferase (rxn27334_c), EC 2.1.1.95
   gamma-Tocopherol + S-Adenosyl-L-methionine => Vitamin E + S-Adenosyl-homocysteine + H+  (cytosol)
   Genes: plp:Ple7327_2620

17. rxn03397_c, EC 2.1.1.201
   2-Octaprenyl-6-methoxy-1,4-benzoquinone + S-Adenosyl-L-methionine => 2-Octaprenyl-3-methyl-6-methoxy-1,4-benzoquinone + S-Adenosyl-homocysteine + H+  (cytosol)
   Genes: bvo:Pan97_16160 or efc:EFAU004_02307

Genes: efc:EFAU004_02845, cvi:CV_0290, efc:EFAU004_02679, dgi:Desgi_2643, bcu:BCAH820_3039, kpn:KPN_01161, tfr:BR63_07750, iva:Isova_2413, dori:FH5T_20365, ldn:H9L06_03475, mdv:C5Q96_00430, thq:T2812B_07765, plp:Ple7327_2620, bvo:Pan97_16160, efc:EFAU004_02307